Cardiolipin Biosynthesis CL(i-14:0/i-15:0/i-21:0/a-21:0) (SMP0062905, PW063864)

Organism: Homo sapiens
Category: Disease

Summary:
Cardiolipin (CL) is an important component of the inner mitochondrial membrane where it constitutes about 20% of the total lipid composition. It is essential for the optimal function of numerous enzymes that are involved in mitochondrial energy metabolism. (Wikipedia) Cardiolipin biosynthesis occurs mainly in the mitochondria, but there also exists an alternative synthesis route for CDP-diacylglycerol that takes place in the endoplasmic reticulum. This second route may supplement this pathway. All membrane-localized enzymes are coloured dark green in the image. First, dihydroxyacetone phosphate (or glycerone phosphate) from glycolysis is used by the cytosolic enzyme glycerol-3-phosphate dehydrogenase [NAD(+)] to synthesize sn-glycerol 3-phosphate. Second, the mitochondrial outer membrane enzyme glycerol-3-phosphate acyltransferase esterifies an acyl-group to the sn-1 position of sn-glycerol 3-phosphate to form 1-acyl-sn-glycerol 3-phosphate (lysophosphatidic acid or LPA). Third, the enzyme 1-acyl-sn-glycerol-3-phosphate acyltransferase converts LPA into phosphatidic acid (PA or 1,2-diacyl-sn-glycerol 3-phosphate) by esterifying an acyl-group to the sn-2 position of the glycerol backbone. PA is then transferred to the inner mitochondrial membrane to continue cardiolipin synthesis. Fourth, magnesium-dependent phosphatidate cytidylyltransferase catalyzes the conversion of PA into CDP-diacylglycerol. Fifth, CDP-diacylglycerol--glycerol-3-phosphate 3-phosphatidyltransferase synthesizes phosphatidylglycerophosphate (PGP). Sixth, phosphatidylglycerophosphatase and protein-tyrosine phosphatase dephosphorylates PGP to form phosphatidylglycerol (PG). Last, cardiolipin synthase catalyzes the synthesis of cardiolipin by transferring a phosphatidyl group from a second CDP-diacylglycerol to PG. It requires a divalent metal cation cofactor. Newly synthesized cardiolipins undergo remodeling, a process carried out by the enzyme tafazzin. A mutated tafazzin gene disrupts this post-synthetic remodeling and causes Barth syndrome (BTHS), an X-linked human disease (PMID: 16973164). BTHS patients seem to lack acyl specificity and consequently, many potential cardiolipin species can exist (PMID: 16226238).

Proteins:
Phosphatidate cytidylyltransferase 2 (CDS2, O95674); Cardiolipin synthase (CRLS1, Q9UJA2); CDP-diacylglycerol--glycerol-3-phosphate 3-phosphatidyltransferase, mitochondrial (PGS1, Q32NB8); Glycerol-3-phosphate acyltransferase 1, mitochondrial (GPAM, Q9HCL2); Glycerol-3-phosphate dehydrogenase [NAD(+)], cytoplasmic (GPD1, P21695); Phosphatidylglycerophosphatase and protein-tyrosine phosphatase 1 (PTPMT1, Q8WUK0); 1-acyl-sn-glycerol-3-phosphate acyltransferase epsilon (AGPAT5, Q9NUQ2)

Metabolites:
CDP-DG(i-14:0/i-15:0); CDP-DG(i-21:0/a-21:0); CL(i-14:0/i-15:0/i-21:0/a-21:0); Coenzyme A; Cytidine monophosphate; Cytidine triphosphate; Dihydroxyacetone phosphate; Glycerol 3-phosphate; Hydrogen Ion; Isopentadecanoyl-CoA; Isotetradecanoyl-CoA; LPA(i-14:0/0:0); NAD; NADH; PA(i-14:0/i-15:0); PG(i-14:0/i-15:0); PGP(i-14:0/i-15:0); Phosphate; Pyrophosphate; Water

Reactions:
1. NADH + Dihydroxyacetone phosphate + Hydrogen Ion => NAD + Glycerol 3-phosphate; enzyme: Glycerol-3-phosphate dehydrogenase [NAD(+)], cytoplasmic (GPD1)
2. Isotetradecanoyl-CoA + Glycerol 3-phosphate => Coenzyme A + LPA(i-14:0/0:0); enzyme: Glycerol-3-phosphate acyltransferase 1, mitochondrial (GPAM)
3. LPA(i-14:0/0:0) + Isopentadecanoyl-CoA => Coenzyme A + PA(i-14:0/i-15:0); enzyme: 1-acyl-sn-glycerol-3-phosphate acyltransferase epsilon (AGPAT5)
4. Cytidine triphosphate + PA(i-14:0/i-15:0) => CDP-DG(i-14:0/i-15:0) + Pyrophosphate; enzyme: Phosphatidate cytidylyltransferase 2 (CDS2); EC 2.7.7.41
5. CDP-DG(i-14:0/i-15:0) + Glycerol 3-phosphate => PGP(i-14:0/i-15:0) + Cytidine monophosphate; enzyme: CDP-diacylglycerol--glycerol-3-phosphate 3-phosphatidyltransferase, mitochondrial (PGS1); EC 2.7.8.5
6. PGP(i-14:0/i-15:0) + Water => PG(i-14:0/i-15:0) + Phosphate; enzyme: Phosphatidylglycerophosphatase and protein-tyrosine phosphatase 1 (PTPMT1)
7. CDP-DG(i-21:0/a-21:0) + PG(i-14:0/i-15:0) => Cytidine monophosphate + CL(i-14:0/i-15:0/i-21:0/a-21:0); enzyme: Cardiolipin synthase (CRLS1)

Linked pathways:
Glycolysis via Dihydroxyacetone phosphate

References:
PMID 16678169, PMID 21173190, PMID 22409430, PMID 18238778, PMID 16460752, PMID 24549054, PMID 7772607, PMID 14702039, PMID 17974005